Thiamine metabolism - Stenotrophomonas sp. WZN-1
KEGG pathway sten00730
Organism: Stenotrophomonas sp. WZN-1 (Prokaryotes > Bacteria > other Gammaproteobacteria > Stenotrophomonas)
Derived from the reference map by orthology, which does not show that the pathway is active here.
Class: Metabolism > Metabolism of cofactors and vitamins

Thiamine biosynthesis, prokaryotes, AIR (+ DXP/tyrosine) => TMP/TPP (module M00127, partly present)
(1) Sulfur-carrier protein => Adenylyl-[sulfur-carrier protein]. Reaction R07459. No gene is listed for this step.
(2) Adenylyl-[sulfur-carrier protein] => Thiocarboxy-[sulfur-carrier protein]. Reaction R07461. No gene is listed for this step.
(3) New starting compound: L-Tyrosine => Iminoglycine. Reaction R10246. No gene is listed for this step.
(4) 1-Deoxy-D-xylulose 5-phosphate + Iminoglycine + Thiocarboxy-[sulfur-carrier protein] => 2-[(2R,5Z)-2-Carboxy-4-methylthiazol-5(2H)-ylidene]ethyl phosphate. 1-Deoxy-D-xylulose 5-phosphate + Iminoglycine + Thiocarboxy-[sulfur-carrier protein] <=> 2-[(2R,5Z)-2-Carboxy-4-methylthiazol-5(2H)-ylidene]ethyl phosphate + Sulfur-carrier protein + 2 H2O (R10247, EC 2.8.1.10). Catalysed by thiazole synthase: CCR98_16605.
(5) 2-[(2R,5Z)-2-Carboxy-4-methylthiazol-5(2H)-ylidene]ethyl phosphate => 2-(2-Carboxy-4-methylthiazol-5-yl)ethyl phosphate. Reaction R09977. No gene is listed for this step.
(6) New starting compound: Aminoimidazole ribotide => 4-Amino-2-methyl-5-(phosphooxymethyl)pyrimidine. Aminoimidazole ribotide + S-Adenosyl-L-methionine <=> 4-Amino-2-methyl-5-(phosphooxymethyl)pyrimidine + 5'-Deoxyadenosine + L-Methionine + Formate + CO (R03472, EC 4.1.99.17). Catalysed by phosphomethylpyrimidine synthase: CCR98_17280.
(7) 4-Amino-2-methyl-5-(phosphooxymethyl)pyrimidine => 4-Amino-5-hydroxymethyl-2-methylpyrimidine diphosphate. ATP + 4-Amino-2-methyl-5-(phosphooxymethyl)pyrimidine <=> ADP + 4-Amino-5-hydroxymethyl-2-methylpyrimidine diphosphate (R04509, EC 2.7.4.7). Catalysed by hydroxymethylpyrimidine/phosphomethylpyrimidine kinase: thiD (CCR98_08245).
(8) 4-Amino-5-hydroxymethyl-2-methylpyrimidine diphosphate + 2-(2-Carboxy-4-methylthiazol-5-yl)ethyl phosphate => Thiamin monophosphate. 4-Amino-5-hydroxymethyl-2-methylpyrimidine diphosphate + 2-(2-Carboxy-4-methylthiazol-5-yl)ethyl phosphate <=> Thiamin monophosphate + Diphosphate + CO2 (R10712, EC 2.5.1.3). Catalysed by thiamine-phosphate pyrophosphorylase: CCR98_17080.
(9) Thiamin monophosphate => Thiamin diphosphate. ATP + Thiamin monophosphate <=> ADP + Thiamin diphosphate (R00617, EC 2.7.4.16). Catalysed by thiamine-monophosphate kinase: thiL (CCR98_03240).

Thiamine salvage pathway, HMP/HET => TMP (module M00899, partly present)
(1) 5-(2-Hydroxyethyl)-4-methylthiazole => 4-Methyl-5-(2-phosphooxyethyl)thiazole. Reaction R04448. No gene is listed for this step.
(2) New starting compound: 4-Amino-5-hydroxymethyl-2-methylpyrimidine => 4-Amino-2-methyl-5-(phosphooxymethyl)pyrimidine. ATP + 4-Amino-5-hydroxymethyl-2-methylpyrimidine <=> ADP + 4-Amino-2-methyl-5-(phosphooxymethyl)pyrimidine (R03471, EC 2.7.1.49). Catalysed by hydroxymethylpyrimidine/phosphomethylpyrimidine kinase: thiD.
(3) 4-Amino-2-methyl-5-(phosphooxymethyl)pyrimidine => 4-Amino-5-hydroxymethyl-2-methylpyrimidine diphosphate. Reaction R04509 (thiD), as in step 7 of module M00127.
(4) 4-Amino-5-hydroxymethyl-2-methylpyrimidine diphosphate + 4-Methyl-5-(2-phosphooxyethyl)thiazole => Thiamin monophosphate. 4-Amino-5-hydroxymethyl-2-methylpyrimidine diphosphate + 4-Methyl-5-(2-phosphooxyethyl)thiazole <=> Diphosphate + Thiamin monophosphate (R03223, EC 2.5.1.3). Catalysed by thiamine-phosphate pyrophosphorylase: CCR98_17080.

Further reactions
Thiamin monophosphate => Thiamine. Thiamin monophosphate + H2O <=> Thiamine + Orthophosphate (R02135, EC 3.1.3.1, 3.1.3.100). Catalysed by alkaline phosphatase: CCR98_15050, CCR98_18740; ribosome biogenesis GTPase / thiamine phosphate phosphatase: rsgA (CCR98_17485).
Thiamin diphosphate => Thiamin monophosphate. Thiamin diphosphate + H2O <=> Thiamin monophosphate + Orthophosphate (R00615, EC 3.6.1.-). Catalysed by ribosome biogenesis GTPase / thiamine phosphate phosphatase: rsgA.
Thiamin diphosphate => Thiamin triphosphate. Thiamin diphosphate + ADP <=> Thiamin triphosphate + AMP (R11319, EC 2.7.4.3). Catalysed by adenylate kinase: CCR98_17155.
D-Glyceraldehyde 3-phosphate + Pyruvate => 1-Deoxy-D-xylulose 5-phosphate. Pyruvate + D-Glyceraldehyde 3-phosphate <=> 1-Deoxy-D-xylulose 5-phosphate + CO2 (R05636, EC 2.2.1.7). Catalysed by 1-deoxy-D-xylulose-5-phosphate synthase: CCR98_14405.
[Enzyme]-cysteine + L-Cysteine => [Enzyme]-S-sulfanylcysteine. [Enzyme]-cysteine + L-Cysteine <=> [Enzyme]-S-sulfanylcysteine + L-Alanine (R07460, EC 2.8.1.7). Catalysed by cysteine desulfurase: CCR98_02140.
